Path2Models BMID000000141693: Biosynthesis of ansamycins
Organism: Bifidobacterium longum subsp. infantis (strain ATCC 15697 / DSM 20088 / JCM 1222 / NCTC 11817 / S12)
1 reaction and 1 gene.
The model assigns no subsystems; reactions are grouped by the KEGG pathway of their KEGG reaction, so a group may be only a fragment of its pathway. Arrows are two-way because the pipeline did not curate directions.

1. sedoheptulose-7-phosphate:D-glyceraldehyde-3-phosphate glycolaldehydetransferase (MNXR60191_i), EC 2.2.1.-, 2.2.1.1
   sedoheptulose 7-phosphate(2-) + 1-deoxy-1-imino-D-erythrose 4-phosphate <-> 3-amino-3-deoxy-D-fructose 6-phosphate + D-ribose 5-phosphate  (intracellular)
   Genes: Blon_1096